methylerythritol phosphate pathway II in an organism or community that the file does not name
Subsystem of miBC2022_Adlercreutzia_murintestinalis_DSM112345-draft (thh32/MiMiC2), a genome-scale metabolic model of an organism or community that the file does not name. It holds 8 reactions and 4 genes.

reaction | equation | compartment | EC | gene rule | PMID
1-Deoxy-D-xylulose-5-phosphate pyruvate-lyase (carboxylating) | Pyruvate + H+ + Glyceraldehyde3-phosphate => CO2 + 1-deoxy-D-xylulose5-phosphate | cytosol | 2.2.1.7, 4.1.3.37 | NODE_3_length_125687_cov_15.087445_98729_100597 | -
1-Deoxy-D-xylulose-5-phosphate isomeroreductase | NADP + 2-C-methyl-D-erythritol4-phosphate <=> H+ + NADPH + 1-deoxy-D-xylulose5-phosphate | cytosol | 1.1.1.267 | NODE_2_length_128759_cov_15.094683_50342_51391 | -
(E)-4-hydroxy-3-methylbut-2-en-1-yl-diphosphate:protein-disulfide | 2-C-methyl-D-erythritol2-4-cyclodiphosphate + Protein dithiol => H2O + 1-Hydroxy-2-methyl-2-butenyl 4-diphosphate + Protein disulfide | cytosol | 1.17.7.1, 1.17.4.3 | NODE_2_length_128759_cov_15.094683_58385_59377 | -
isopentenyl-diphosphate:NAD(P)+ oxidoreductase | H+ + NADPH + 1-Hydroxy-2-methyl-2-butenyl 4-diphosphate => H2O + NADP + Isopentenyldiphosphate | cytosol | 1.17.7.4, 1.17.1.2 | NODE_22_length_35491_cov_15.576947_34619_35431 | -
dimethyallyl diphosphate:NADP+ oxidoreductase | H+ + NADPH + 1-Hydroxy-2-methyl-2-butenyl 4-diphosphate => H2O + NADP + DMAPP | cytosol | 1.17.7.4, 1.17.1.2 | NODE_22_length_35491_cov_15.576947_34619_35431 | -
1-hydroxy-2-methyl-2-(E)-butenyl 4-diphosphate reductase (dmpp) | H2O + NAD + DMAPP => H+ + NADH + 1-Hydroxy-2-methyl-2-butenyl 4-diphosphate | cytosol | 1.17.7.4, 1.17.1.2 | NODE_22_length_35491_cov_15.576947_34619_35431 | -
isopentenyl-diphosphate:NAD+ oxidoreductase | H+ + NADH + 1-Hydroxy-2-methyl-2-butenyl 4-diphosphate => H2O + NAD + Isopentenyldiphosphate | cytosol | 1.17.7.4, 1.17.1.2 | NODE_22_length_35491_cov_15.576947_34619_35431 | -
(E)-4-hydroxy-3-methylbut-2-enyl-diphosphate synthase | 2 H+ + 2-C-methyl-D-erythritol2-4-cyclodiphosphate + 2 Reducedferredoxin => H2O + 1-Hydroxy-2-methyl-2-butenyl 4-diphosphate + 2 Oxidizedferredoxin | cytosol | 1.17.7.3 | NODE_2_length_128759_cov_15.094683_58385_59377 | -

Genes: NODE_3_length_125687_cov_15.087445_98729_100597, NODE_2_length_128759_cov_15.094683_50342_51391, NODE_22_length_35491_cov_15.576947_34619_35431, NODE_2_length_128759_cov_15.094683_58385_59377